One subsystem of AGORA2 Bacillus cereus K 5975c, a genome-scale metabolic model of Bacillus cereus K 5975c, version 2.01: 4 reactions and 2 genes.

1. Coniferyl aldehyde:NADP oxidoreductase
   Coniferaldehyde + H2O + NADP+ <=> Ferulate + 2 H+ + NADPH  (cytosol)
   Genes: WP_000547868.1 or IGY_RS05395

2. Coniferyl aldehyde:NAD oxidoreductase
   Coniferaldehyde + H2O + NAD+ <=> Ferulate + 2 H+ + NADH  (cytosol)
   Genes: IGY_RS05395 or WP_000547868.1

3. sinapoyl aldehyde:NADP oxidoreductase
   H2O + NADP+ + Sinapaldehyde <=> 2 H+ + NADPH + Sinapate  (cytosol)
   Genes: WP_000547868.1 or IGY_RS05395

4. sinapoyl aldehyde:NAD oxidoreductase
   H2O + NAD+ + Sinapaldehyde <=> 2 H+ + NADH + Sinapate  (cytosol)
   Genes: IGY_RS05395 or WP_000547868.1

Genes: WP_000547868.1, IGY_RS05395

Subsystem: Phenylpropanoid biosynthesis